Carbohydrate Metabolism in an organism or community that the file does not name
Subsystem of SRR9220741.asm1 (Gibbons-Lab/2021_microbiome_course_data), a genome-scale metabolic model of an organism or community that the file does not name. It holds 5 reactions and 3 genes.
The model file names no subsystems; reactions are grouped by the subsystem or pathway that their identifiers have in BiGG, VMH, KEGG or MetaCyc, so a group may be only a fragment of its pathway.

1. Arbutin 6-phosphate glucohydrolase
   Arbutin 6-phosphate + H2O -> Beta D glucose 6 phosphate + Hydroquinone  (cytosol)
   Genes: k141_25_109

2. Alpha-D-Glucose 1-epimerase
   D-Glucose <-> Beta-D-Glucose  (cytosol)

3. ATP D-glucose 6-phosphotransferase
   ATP + Beta-D-Glucose -> ADP + Beta D glucose 6 phosphate + H+  (cytosol)
   Genes: k141_21_4

4. Hexokinase (D-glucose:ATP)
   ATP + D-Glucose -> ADP + D-Glucose 6-phosphate + H+  (cytosol)
   Genes: k141_21_4

5. Ribokinase reversible
   ATP + D-Ribose -> ADP + Alpha-D-Ribose 5-phosphate + H+  (cytosol)
   Genes: k141_24_30

Genes: k141_25_109, k141_21_4, k141_24_30